One subsystem of Mus musculus (SchroederLabWSU/ecMMU1868-TPS), a genome-scale metabolic model of Mus musculus: 74 reactions and 29 genes.

1. Aminoacetone:oxygen oxidoreductase(deaminating)(flavin-containing), EC 1.4.3.21, 1.4.3.4, 1.4.3.6
   Ammonioacetone + H2O + Oxygen + 10.3048 prot_A2A4I8 → Hydrogen Peroxide + Methylglyoxal + Ammonium  (cytoplasm)
   Genes: Aoc3

2. Choline dehydrogenase, EC 1.1.1.1
   Choline + NAD+ + 0.113939 prot_Q8BJ64 → Betaine Aldehyde + H+ + NADH  (cytoplasm)
   Genes: Chdh

3. Betaine-aldehyde dehydrogenase, EC 1.2.1.8
   Betaine Aldehyde + H2O + NAD+ + 0.340354 prot_E9Q1G1 → Glycine Betaine + 2 H+ + NADH  (cytoplasm)
   Genes: Aldh7a1

4. Betaine-aldehyde dehydrogenase (reversible), EC 1.2.1.8
   Glycine Betaine + 2 H+ + NADH + 0.0135648 prot_E9Q1G1 → Betaine Aldehyde + H2O + NAD+  (cytoplasm)
   Genes: Aldh7a1

5. Betaine-aldehyde dehydrogenase, EC 1.2.1.8
   Betaine Aldehyde + H2O + NADP+ + 0.340354 prot_E9Q1G1 → Glycine Betaine + 2 H+ + NADPH  (cytoplasm)
   Genes: Aldh7a1

6. Betaine-aldehyde dehydrogenase (reversible), EC 1.2.1.8
   Glycine Betaine + 2 H+ + NADPH + 0.0135648 prot_E9Q1G1 → Betaine Aldehyde + H2O + NADP+  (cytoplasm)
   Genes: Aldh7a1

7. Betaine-homocysteine S-methyltransferase, EC 2.1.1.5
   Glycine Betaine + L-Homocysteine + 29.1462 prot_Q91WS4 → N,N-Dimethylglycine + L-Methionine  (cytoplasm)
   Genes: Bhmt2

8. N, N-Dimethylglycine:Electron-Transfer Flavoprotein Oxidoreductase (Demethylating) (reversible)
   N,N-Dimethylglycine + H2O + NADP+ + 0.0297464 prot_D3Z443 → Formaldehyde + H+ + NADPH + Sarcosine  (cytoplasm)
   Genes: Pdpr

9. N, N-Dimethylglycine:Electron-Transfer Flavoprotein Oxidoreductase (Demethylating)
   Formaldehyde + H+ + NADPH + 0.161722 prot_D3Z443 + Sarcosine → N,N-Dimethylglycine + H2O + NADP+  (cytoplasm)
   Genes: Pdpr

10. N, N-Dimethylglycine:Electron-Transfer Flavoprotein Oxidoreductase (Demethylating) (reversible)
   N,N-Dimethylglycine + H2O + NADP+ + 90.025 prot_Q5EBH4 → Formaldehyde + H+ + NADPH + Sarcosine  (cytoplasm)
   Genes: Dmgdh

11. N, N-Dimethylglycine:Electron-Transfer Flavoprotein Oxidoreductase (Demethylating)
   Formaldehyde + H+ + NADPH + 90.025 prot_Q5EBH4 + Sarcosine → N,N-Dimethylglycine + H2O + NADP+  (cytoplasm)
   Genes: Dmgdh

12. Betaine-homocysteine S-methyltransferase, EC 2.1.1.5
   Glycine Betaine + L-Homocysteine + 330.842 prot_O35490 → N,N-Dimethylglycine + L-Methionine  (cytoplasm)
   Genes: Bhmt

13. Choline dehydrogenase (FAD acceptor), mitochondrial, EC 1.1.99.1
   Choline [mitochondrion] + FAD [mitochondrion] + 0.113939 prot_Q8BJ64 [cytoplasm] → Betaine Aldehyde [mitochondrion] + FADH2 [mitochondrion]
   Genes: Chdh

14. Betaine-aldehyde dehydrogenase, mitochondrial, EC 1.2.1.8
   Betaine Aldehyde [mitochondrion] + H2O [mitochondrion] + NAD+ [mitochondrion] + 0.915963 prot_standard [cytoplasm] → Glycine Betaine [mitochondrion] + 2 H+ [mitochondrion] + NADH [mitochondrion]

15. Dimethylglycine dehydrogenase, mitochondrial
   N,N-Dimethylglycine [mitochondrion] + FAD [mitochondrion] + H2O [mitochondrion] + 90.025 prot_Q5EBH4 [cytoplasm] → FADH2 [mitochondrion] + Formaldehyde [mitochondrion] + Sarcosine [mitochondrion]
   Genes: Dmgdh

16. Glycolate oxidase, EC 1.1.3.15
   Glycolate + Oxygen + 0.365037 prot_Q3UEE8 → Glyoxylate + Hydrogen Peroxide  (cytoplasm)
   Genes: Hao1

17. Glycolate oxidase, EC 1.1.3.15
   Glycolate + Oxygen + 0.344311 prot_Q3UNU6 → Glyoxylate + Hydrogen Peroxide  (cytoplasm)
   Genes: Hao2

18. Homoserine kinase, EC 2.7.1.39
   ATP + L-Homoserine + 0.915963 prot_standard → ADP + H+ + O-Phosphonato-L-Homoserine  (cytoplasm)

19. Threonine synthase, EC 4.2.3.1
   H2O + O-Phosphonato-L-Homoserine + 1.23291 prot_Q8K395 → Orthophosphate + L-Threonine  (cytoplasm)
   Genes: Thnsl1

20. Threonine aldolase, EC 4.1.2.48, 4.1.2.5
   0.915963 prot_standard + L-Threonine → Acetaldehyde + Glycine  (cytoplasm)

21. Glycine hydroxymethyltransferase, reversible (reversible), EC 2.1.2.1
   Glycine + H2O + 5,10-Methylenetetrahydrofolate + 215.777 prot_G3UZZ9 → L-Serine + 5,6,7,8-Tetrahydrofolate  (cytoplasm)
   Genes: Shmt1

22. Glycine hydroxymethyltransferase, reversible, EC 2.1.2.1
   17.5141 prot_G3UZZ9 + L-Serine + 5,6,7,8-Tetrahydrofolate → Glycine + H2O + 5,10-Methylenetetrahydrofolate  (cytoplasm)
   Genes: Shmt1

23. Glycine N-methyltransferase, EC 2.1.1.156, 2.1.1.162, 2.1.1.20
   S-Adenosyl-L-Methionine + Glycine + 0.174668 prot_Q5I0T9 → S-Adenosyl-L-Homocysteine + H+ + Sarcosine  (cytoplasm)
   Genes: Gnmt

24. Formation of Hexanoyl-Glycine
   Glycine + Hexanoyl Coenzyme A (N-C6:0Coenzyme A) + 2.9599 prot_Q91XE0 → CoA + H+ + Hexanoyl-Glycine  (cytoplasm)
   Genes: Glyat

25. Formation of Suberyl-Glycine
   Glycine + 2.9599 prot_Q91XE0 + Suberyl Coenzyme A → CoA + H+ + Suberyl-Glycine  (cytoplasm)
   Genes: Glyat

26. L-Serine hydro-lyase, EC 4.3.1.17
   0.743194 prot_D3Z221 + L-Serine → 2-Aminoacrylic Acid + H2O  (cytoplasm)
   Genes: Sds

27. 2-Aminoacrylate hydrolysis, EC 4.3.1.17
   2-Aminoacrylic Acid + H2O + 0.0958961 prot_D3Z221 → Ammonium + Pyruvate  (cytoplasm)
   Genes: Sds

28. Serine-pyruvate aminotransferase, EC 2.6.1.51
   35.4259 prot_O35423 + Pyruvate + L-Serine → L-Alanine + 3-Hydroxypyruvate  (cytoplasm)
   Genes: Agxt

29. L-threonine deaminase, EC 4.3.1.19
   0.283122 prot_D3Z221 + L-Threonine → 2-Oxobutanoate + Ammonium  (cytoplasm)
   Genes: Sds

30. 2-Oxobutanoate dehydrogenase, cytosolic
   2-Oxobutanoate + CoA + NAD+ + 0.915963 prot_standard → CO2 + NADH + Propanoyl Coenzyme A  (cytoplasm)

31. L-threonine deaminase, EC 4.3.1.19
   1.74262 prot_D3Z0F6 + L-Threonine → 2-Oxobutanoate + Ammonium  (cytoplasm)
   Genes: Sdsl

32. Phosphoglycerate dehydrogenase, EC 1.1.1.95
   3-Phospho-D-Glycerate + NAD+ + 0.2822 prot_F6ZSB7 → 3-Phosphonatooxypyruvate + H+ + NADH  (cytoplasm)
   Genes: Phgdh

33. Phosphoserine transaminase, EC 2.6.1.52
   3-Phosphonatooxypyruvate + L-Glutamate + 4.48193 prot_Q3U6K9 → 2-Oxoglutarate + O-Phospho-L-Serine  (cytoplasm)
   Genes: Psat1

34. Phosphoserine phosphatase (L-serine), EC 3.1.3.3
   H2O + 19.1987 prot_A0A0J9YVH9 + O-Phospho-L-Serine → Orthophosphate + L-Serine  (cytoplasm)
   Genes: Psph

35. Sarcosine oxidase, peroxisomal, EC 1.5.3.1
   H2O [peroxisome] + Oxygen [peroxisome] + 0.120591 prot_Q3UEJ8 [cytoplasm] + Sarcosine [peroxisome] → Formaldehyde [peroxisome] + Glycine [peroxisome] + Hydrogen Peroxide [peroxisome]
   Genes: Pipox

36. Glycine oxidase, perixosomal, EC 1.4.3.19, 1.4.3.3
   Glycine [peroxisome] + H2O [peroxisome] + Oxygen [peroxisome] + 0.915963 prot_standard [cytoplasm] → Glyoxylate [peroxisome] + Hydrogen Peroxide [peroxisome] + Ammonium [peroxisome]

37. Serine-pyruvate aminotransferase (irreversible), peroxisomal, EC 2.6.1.51
   35.4259 prot_O35423 [cytoplasm] + Pyruvate [peroxisome] + L-Serine [peroxisome] → L-Alanine [peroxisome] + 3-Hydroxypyruvate [peroxisome]
   Genes: Agxt

38. Acetylation of Homoserine
   Acetyl Coenzyme A [mitochondrion] + L-Homoserine [mitochondrion] + 0.915963 prot_standard [cytoplasm] → Acetylhomoserine [mitochondrion] + CoA [mitochondrion] + H+ [mitochondrion]

39. 5 aminolevulinate synthase, EC 2.3.1.37
   Glycine [mitochondrion] + H+ [mitochondrion] + 19.551 prot_A2AFM0 [cytoplasm] + Succinyl Coenzyme A [mitochondrion] → 5-Amino-4-Oxopentanoate [mitochondrion] + CO2 [mitochondrion] + CoA [mitochondrion]
   Genes: Alas2

40. 5 aminolevulinate synthase, EC 2.3.1.37
   Glycine [mitochondrion] + H+ [mitochondrion] + 0.713231 prot_O88986 [cytoplasm] + Succinyl Coenzyme A [mitochondrion] → 5-Amino-4-Oxopentanoate [mitochondrion] + CO2 [mitochondrion] + CoA [mitochondrion]
   Genes: Gcat

41. 5 aminolevulinate synthase, EC 2.3.1.37
   Glycine [mitochondrion] + H+ [mitochondrion] + 21.4251 prot_A0A0R4J0X2 [cytoplasm] + Succinyl Coenzyme A [mitochondrion] → 5-Amino-4-Oxopentanoate [mitochondrion] + CO2 [mitochondrion] + CoA [mitochondrion]
   Genes: Alas1

42. L-2-amino-3-oxobutanoate decarboxylation, mitochondrial  (spontaneous), EC 1.1.1.381
   L-2-Amino-3-Oxobutanoic Acid + H+ → Ammonioacetone + CO2  (mitochondrion)

43. Glycine cleavage complex  lipoamide   mitochondrial, EC 1.4.4.2
   Glycine [mitochondrion] + H+ [mitochondrion] + Lipoamide [mitochondrion] + 0.0188362 prot_A2RSW6 [cytoplasm] + 0.0233689 prot_Q3TIE8 [cytoplasm] + 0.0484455 prot_Q8BJQ7 [cytoplasm] + 0.0079768 prot_Q91WK5 [cytoplasm] → S-Aminomethyldihydrolipoamide [mitochondrion] + CO2 [mitochondrion]
   Genes: Amt and Dld and Gldc and Gcsh

44. Glycine cleavage complex  lipoamide   mitochondrial (reversible), EC 1.4.4.2
   S-Aminomethyldihydrolipoamide [mitochondrion] + CO2 [mitochondrion] + 0.0135981 prot_A2RSW6 [cytoplasm] + 0.0168703 prot_Q3TIE8 [cytoplasm] + 0.0349734 prot_Q8BJQ7 [cytoplasm] + 0.00575856 prot_Q91WK5 [cytoplasm] → Glycine [mitochondrion] + H+ [mitochondrion] + Lipoamide [mitochondrion]
   Genes: Amt and Dld and Gldc and Gcsh

45. Glycine cleavage complex  lipoylprotein   mitochondrial, EC 1.4.4.2
   Glycine [mitochondrion] + H+ [mitochondrion] + Lipoylprotein [mitochondrion] + 0.0135981 prot_A2RSW6 [cytoplasm] + 0.0168703 prot_Q3TIE8 [cytoplasm] + 0.0349734 prot_Q8BJQ7 [cytoplasm] + 0.00575856 prot_Q91WK5 [cytoplasm] → S-Aminomethyldihydrolipoylprotein [mitochondrion] + CO2 [mitochondrion]
   Genes: Amt and Dld and Gldc and Gcsh

46. Glycine cleavage complex  lipoylprotein   mitochondrial (reversible), EC 1.4.4.2
   S-Aminomethyldihydrolipoylprotein [mitochondrion] + CO2 [mitochondrion] + 0.0135981 prot_A2RSW6 [cytoplasm] + 0.0168703 prot_Q3TIE8 [cytoplasm] + 0.0349734 prot_Q8BJQ7 [cytoplasm] + 0.00575856 prot_Q91WK5 [cytoplasm] → Glycine [mitochondrion] + H+ [mitochondrion] + Lipoylprotein [mitochondrion]
   Genes: Amt and Dld and Gldc and Gcsh

47. Glycine hydroxymethyltransferase  reversible  mitochondrial (reversible), EC 2.1.2.1
   Glycine [mitochondrion] + H2O [mitochondrion] + 5,10-Methylenetetrahydrofolate [mitochondrion] + 3.09772 prot_Q9CZN7 [cytoplasm] → L-Serine [mitochondrion] + 5,6,7,8-Tetrahydrofolate [mitochondrion]
   Genes: Shmt2

48. Glycine hydroxymethyltransferase  reversible  mitochondrial, EC 2.1.2.1
   1.03257 prot_Q9CZN7 [cytoplasm] + L-Serine [mitochondrion] + 5,6,7,8-Tetrahydrofolate [mitochondrion] → Glycine [mitochondrion] + H2O [mitochondrion] + 5,10-Methylenetetrahydrofolate [mitochondrion]
   Genes: Shmt2

49. Glycine hydroxymethyltransferase  reversible  mitochondrial (reversible), EC 2.1.2.1
   Glycine [mitochondrion] + H2O [mitochondrion] + 5,10-Methylenetetrahydrofolate [mitochondrion] + 215.777 prot_G3UZZ9 [cytoplasm] → L-Serine [mitochondrion] + 5,6,7,8-Tetrahydrofolate [mitochondrion]
   Genes: Shmt1

50. Glycine hydroxymethyltransferase  reversible  mitochondrial, EC 2.1.2.1
   17.5141 prot_G3UZZ9 [cytoplasm] + L-Serine [mitochondrion] + 5,6,7,8-Tetrahydrofolate [mitochondrion] → Glycine [mitochondrion] + H2O [mitochondrion] + 5,10-Methylenetetrahydrofolate [mitochondrion]
   Genes: Shmt1

51. Acetylation of Glycine
   Acetyl Coenzyme A [mitochondrion] + Glycine [mitochondrion] + 0.915963 prot_standard [cytoplasm] → Acetyl-Glycine [mitochondrion] + CoA [mitochondrion] + H+ [mitochondrion]

52. Glycine C-acetyltransferase, EC 2.3.1.29, 2.3.1.37
   Acetyl Coenzyme A [mitochondrion] + Glycine [mitochondrion] + 0.713231 prot_O88986 [cytoplasm] → L-2-Amino-3-Oxobutanoic Acid [mitochondrion] + CoA [mitochondrion]
   Genes: Gcat

53. Glycine C-acetyltransferase (reversible), EC 2.3.1.29, 2.3.1.37
   L-2-Amino-3-Oxobutanoic Acid [mitochondrion] + CoA [mitochondrion] + 0.713231 prot_O88986 [cytoplasm] → Acetyl Coenzyme A [mitochondrion] + Glycine [mitochondrion]
   Genes: Gcat

54. Acetylation of Threonine
   Acetyl Coenzyme A [mitochondrion] + 0.915963 prot_standard [cytoplasm] + L-Threonine [mitochondrion] → Acetyl-Threonine [mitochondrion] + CoA [mitochondrion] + H+ [mitochondrion]

55. Formation of Propionyl-Glycine
   Glycine [mitochondrion] + Propanoyl Coenzyme A [mitochondrion] + 2.9599 prot_Q91XE0 [cytoplasm] → CoA [mitochondrion] + H+ [mitochondrion] + Propionyl-Glycine [mitochondrion]
   Genes: Glyat

56. Formation of Propionyl-Glycine (reversible)
   CoA [mitochondrion] + H+ [mitochondrion] + Propionyl-Glycine [mitochondrion] + 0.631444 prot_Q91XE0 [cytoplasm] → Glycine [mitochondrion] + Propanoyl Coenzyme A [mitochondrion]
   Genes: Glyat

57. Glycine N-Acyltransferase
   3-Methylbut-2-Enoyl Coenzyme A [mitochondrion] + Glycine [mitochondrion] + 2.9599 prot_Q91XE0 [cytoplasm] → 3-Methylcrotonoylglycine [mitochondrion] + CoA [mitochondrion] + H+ [mitochondrion]
   Genes: Glyat

58. Glycine N-Acyltransferase (reversible)
   3-Methylcrotonoylglycine [mitochondrion] + CoA [mitochondrion] + H+ [mitochondrion] + 0.631444 prot_Q91XE0 [cytoplasm] → 3-Methylbut-2-Enoyl Coenzyme A [mitochondrion] + Glycine [mitochondrion]
   Genes: Glyat

59. Glycine N-Acyltransferase, EC 2.3.1.13
   Glycine [mitochondrion] + Isovaleryl Coenzyme A [mitochondrion] + 2.9599 prot_Q91XE0 [cytoplasm] → Isovalerylglycine [mitochondrion] + CoA [mitochondrion] + H+ [mitochondrion]
   Genes: Glyat

60. Glycine N-Acyltransferase (reversible), EC 2.3.1.13
   Isovalerylglycine [mitochondrion] + CoA [mitochondrion] + H+ [mitochondrion] + 0.631444 prot_Q91XE0 [cytoplasm] → Glycine [mitochondrion] + Isovaleryl Coenzyme A [mitochondrion]
   Genes: Glyat

61. Glycine N-Acyltransferase
   2-Methylbutanoyl Coenzyme A [mitochondrion] + Glycine [mitochondrion] + 2.9599 prot_Q91XE0 [cytoplasm] → 2-Methylbutyrylglycine [mitochondrion] + CoA [mitochondrion] + H+ [mitochondrion]
   Genes: Glyat

62. Glycine N-Acyltransferase (reversible)
   2-Methylbutyrylglycine [mitochondrion] + CoA [mitochondrion] + H+ [mitochondrion] + 0.631444 prot_Q91XE0 [cytoplasm] → 2-Methylbutanoyl Coenzyme A [mitochondrion] + Glycine [mitochondrion]
   Genes: Glyat

63. Glycine N-Acyltransferase
   Glycine [mitochondrion] + Isobutyryl Coenzyme A [mitochondrion] + 2.9599 prot_Q91XE0 [cytoplasm] → Isobutyrylglycine [mitochondrion] + CoA [mitochondrion] + H+ [mitochondrion]
   Genes: Glyat

64. Glycine N-Acyltransferase (reversible)
   Isobutyrylglycine [mitochondrion] + CoA [mitochondrion] + H+ [mitochondrion] + 0.631444 prot_Q91XE0 [cytoplasm] → Glycine [mitochondrion] + Isobutyryl Coenzyme A [mitochondrion]
   Genes: Glyat

65. Formation of Tiglylglycine
   2-Methylcrotonoyl Coenzyme A [mitochondrion] + Glycine [mitochondrion] + 2.9599 prot_Q91XE0 [cytoplasm] → CoA [mitochondrion] + H+ [mitochondrion] + Tiglyl Glycine [mitochondrion]
   Genes: Glyat

66. Formation of Tiglylglycine (reversible)
   CoA [mitochondrion] + H+ [mitochondrion] + 0.631444 prot_Q91XE0 [cytoplasm] + Tiglyl Glycine [mitochondrion] → 2-Methylcrotonoyl Coenzyme A [mitochondrion] + Glycine [mitochondrion]
   Genes: Glyat

67. L-threonine 3-dehydrogenase, mitochondrial (reversible), EC 1.1.1.103
   L-2-Amino-3-Oxobutanoic Acid [mitochondrion] + H+ [mitochondrion] + NADH [mitochondrion] + 0.243493 prot_Q8K3F7 [cytoplasm] → NAD+ [mitochondrion] + L-Threonine [mitochondrion]
   Genes: Tdh

68. L-threonine 3-dehydrogenase, mitochondrial, EC 1.1.1.103
   NAD+ [mitochondrion] + 0.243493 prot_Q8K3F7 [cytoplasm] + L-Threonine [mitochondrion] → L-2-Amino-3-Oxobutanoic Acid [mitochondrion] + H+ [mitochondrion] + NADH [mitochondrion]
   Genes: Tdh

69. Glycine cleavage system  lipoamide  irreversible  mitochondrial, EC 2.1.2.10
   S-Aminomethyldihydrolipoamide [mitochondrion] + 0.0135981 prot_A2RSW6 [cytoplasm] + 0.0168703 prot_Q3TIE8 [cytoplasm] + 0.0349734 prot_Q8BJQ7 [cytoplasm] + 0.00575856 prot_Q91WK5 [cytoplasm] + 5,6,7,8-Tetrahydrofolate [mitochondrion] → Dihydrolipoamide [mitochondrion] + 5,10-Methylenetetrahydrofolate [mitochondrion] + Ammonium [mitochondrion]
   Genes: Amt and Dld and Gldc and Gcsh

70. Glycine cleavage complex  lipoamide   mitochondrial, EC 1.8.1.4
   Dihydrolipoamide [mitochondrion] + NAD+ [mitochondrion] + 0.0135981 prot_A2RSW6 [cytoplasm] + 0.0168703 prot_Q3TIE8 [cytoplasm] + 0.0349734 prot_Q8BJQ7 [cytoplasm] + 0.00575856 prot_Q91WK5 [cytoplasm] → H+ [mitochondrion] + Lipoamide [mitochondrion] + NADH [mitochondrion]
   Genes: Amt and Dld and Gldc and Gcsh

71. Glycine cleavage complex  lipoamide   mitochondrial (reversible), EC 1.8.1.4
   H+ [mitochondrion] + Lipoamide [mitochondrion] + NADH [mitochondrion] + 0.0188362 prot_A2RSW6 [cytoplasm] + 0.0233689 prot_Q3TIE8 [cytoplasm] + 0.0484455 prot_Q8BJQ7 [cytoplasm] + 0.0079768 prot_Q91WK5 [cytoplasm] → Dihydrolipoamide [mitochondrion] + NAD+ [mitochondrion]
   Genes: Amt and Dld and Gldc and Gcsh

72. Glycine cleavage complex  lipoylprotein  irreversible  mitochondrial, EC 2.1.2.10
   S-Aminomethyldihydrolipoylprotein [mitochondrion] + 0.0135981 prot_A2RSW6 [cytoplasm] + 0.0168703 prot_Q3TIE8 [cytoplasm] + 0.0349734 prot_Q8BJQ7 [cytoplasm] + 0.00575856 prot_Q91WK5 [cytoplasm] + 5,6,7,8-Tetrahydrofolate [mitochondrion] → Dihydrolipolprotein [mitochondrion] + 5,10-Methylenetetrahydrofolate [mitochondrion] + Ammonium [mitochondrion]
   Genes: Amt and Dld and Gldc and Gcsh

73. Glycine cleavage complex  lipoylprotein   mitochondrial, EC 1.8.1.4
   Dihydrolipolprotein [mitochondrion] + NAD+ [mitochondrion] + 0.0135981 prot_A2RSW6 [cytoplasm] + 0.0168703 prot_Q3TIE8 [cytoplasm] + 0.0349734 prot_Q8BJQ7 [cytoplasm] + 0.00575856 prot_Q91WK5 [cytoplasm] → H+ [mitochondrion] + Lipoylprotein [mitochondrion] + NADH [mitochondrion]
   Genes: Amt and Dld and Gldc and Gcsh

74. Glycine cleavage complex  lipoylprotein   mitochondrial (reversible), EC 1.8.1.4
   H+ [mitochondrion] + Lipoylprotein [mitochondrion] + NADH [mitochondrion] + 0.0135981 prot_A2RSW6 [cytoplasm] + 0.0168703 prot_Q3TIE8 [cytoplasm] + 0.0349734 prot_Q8BJQ7 [cytoplasm] + 0.00575856 prot_Q91WK5 [cytoplasm] → Dihydrolipolprotein [mitochondrion] + NAD+ [mitochondrion]
   Genes: Amt and Dld and Gldc and Gcsh

Genes: Sds, Aoc3, Alas2, Gcat, Alas1, Aldh7a1, Bhmt2, Bhmt, Chdh, Dmgdh, Amt, Dld, Gldc, Gcsh, Shmt1, Shmt2, Hao1, Hao2, Gnmt, Glyat, Pdpr, Phgdh, Psat1, Psph, Tdh, Pipox, Agxt, Sdsl, Thnsl1

Subsystem: Glycine, serine, alanine, and threonine metabolism